# Cardiolipin Biosynthesis CL(16:0/22:5(7Z,10Z,13Z,16Z,19Z)/20:4(5Z,8Z,11Z,14Z)/16:0) (SMP0068872, PW069885)

Organism: Mus musculus
Category: Metabolic

## Summary
Cardiolipin (CL) is an important component of the inner mitochondrial membrane where it constitutes about 20% of the total lipid composition. It is essential for the optimal function of numerous enzymes that are involved in mitochondrial energy metabolism (Wikipedia). Cardiolipin biosynthesis occurs mainly in the mitochondria, but there also exists an alternative synthesis route for CDP-diacylglycerol that takes place in the endoplasmic reticulum. This second route may supplement this pathway. All membrane-localized enzymes are coloured dark green in the image. First, dihydroxyacetone phosphate (or glycerone phosphate) from glycolysis is used by the cytosolic enzyme glycerol-3-phosphate dehydrogenase [NAD(+)] to synthesize sn-glycerol 3-phosphate. Second, the mitochondrial outer membrane enzyme glycerol-3-phosphate acyltransferase esterifies an acyl-group to the sn-1 position of sn-glycerol 3-phosphate to form 1-acyl-sn-glycerol 3-phosphate (lysophosphatidic acid or LPA). Third, the enzyme 1-acyl-sn-glycerol-3-phosphate acyltransferase converts LPA into phosphatidic acid (PA or 1,2-diacyl-sn-glycerol 3-phosphate) by esterifying an acyl-group to the sn-2 position of the glycerol backbone. PA is then transferred to the inner mitochondrial membrane to continue cardiolipin synthesis. Fourth, magnesium-dependent phosphatidate cytidylyltransferase catalyzes the conversion of PA into CDP-diacylglycerol. Fifth, CDP-diacylglycerol--glycerol-3-phosphate 3-phosphatidyltransferase synthesizes phosphatidylglycerophosphate (PGP). Sixth, phosphatidylglycerophosphatase and protein-tyrosine phosphatase dephosphorylates PGP to form phosphatidylglycerol (PG). Last, cardiolipin synthase catalyzes the synthesis of cardiolipin by transferring a phosphatidyl group from a second CDP-diacylglycerol to PG. It requires a divalent metal cation cofactor.

## Steps
1. NADH + Dihydroxyacetone phosphate + Hydrogen Ion => NAD + Glycerol 3-phosphate; enzyme: Glycerol-3-phosphate dehydrogenase [NAD(+)], cytoplasmic (Gpd1)
2. Palmityl-CoA + Glycerol 3-phosphate => Coenzyme A + LPA(16:0/0:0); enzyme: Glycerol-3-phosphate acyltransferase 1, mitochondrial (Gpam)
3. Clupanodonoyl-CoA + LPA(16:0/0:0) => Coenzyme A + PA(16:0/22:5(7Z,10Z,13Z,16Z,19Z)); enzyme: 1-acyl-sn-glycerol-3-phosphate acyltransferase epsilon (Agpat5)
4. Transport: PA(16:0/22:5(7Z,10Z,13Z,16Z,19Z)) [Mitochondrial Outer Membrane] => PA(16:0/22:5(7Z,10Z,13Z,16Z,19Z)) [Mitochondrial Inner Membrane]
5. PA(16:0/22:5(7Z,10Z,13Z,16Z,19Z)) + Cytidine triphosphate => CDP-DG(16:0/22:5(7Z,10Z,13Z,16Z,19Z)) + Pyrophosphate; enzyme: Phosphatidate cytidylyltransferase 2 (Cds2); EC 2.7.7.41
6. CDP-DG(16:0/22:5(7Z,10Z,13Z,16Z,19Z)) + Glycerol 3-phosphate => Cytidine monophosphate + PGP(16:0/22:5(7Z,10Z,13Z,16Z,19Z)); enzyme: CDP-diacylglycerol--glycerol-3-phosphate 3-phosphatidyltransferase, mitochondrial (Pgs1); EC 2.7.8.5
7. Water + PGP(16:0/22:5(7Z,10Z,13Z,16Z,19Z)) => PG(16:0/22:5(7Z,10Z,13Z,16Z,19Z)) + Phosphate; enzyme: Phosphatidylglycerophosphatase and protein-tyrosine phosphatase 1 (Ptpmt1)
8. PG(16:0/22:5(7Z,10Z,13Z,16Z,19Z)) + CDP-DG(20:4(5Z,8Z,11Z,14Z)/16:0) => Cytidine monophosphate + CL(16:0/22:5(7Z,10Z,13Z,16Z,19Z)/20:4(5Z,8Z,11Z,14Z)/16:0); enzyme: Cardiolipin synthase (CMP-forming) (Crls1)

## Linked pathways
Glycolysis via Dihydroxyacetone phosphate

## Proteins
Glycerol-3-phosphate acyltransferase 1, mitochondrial (Gpam, Q61586); Phosphatidylglycerophosphatase and protein-tyrosine phosphatase 1 (Ptpmt1, Q66GT5); CDP-diacylglycerol--glycerol-3-phosphate 3-phosphatidyltransferase, mitochondrial (Pgs1, Q8BHF7); Phosphatidate cytidylyltransferase 2 (Cds2, Q99L43); 1-acyl-sn-glycerol-3-phosphate acyltransferase epsilon (Agpat5, Q9D1E8); Cardiolipin synthase (CMP-forming) (Crls1, Q80ZM8); Glycerol-3-phosphate dehydrogenase [NAD(+)], cytoplasmic (Gpd1, P13707)

## Metabolites
CDP-DG(16:0/22:5(7Z,10Z,13Z,16Z,19Z)); CDP-DG(20:4(5Z,8Z,11Z,14Z)/16:0); CL(16:0/22:5(7Z,10Z,13Z,16Z,19Z)/20:4(5Z,8Z,11Z,14Z)/16:0); Clupanodonoyl-CoA; Coenzyme A; Cytidine monophosphate; Cytidine triphosphate; Dihydroxyacetone phosphate; Glycerol 3-phosphate; Hydrogen Ion; LPA(16:0/0:0); NAD; NADH; PA(16:0/22:5(7Z,10Z,13Z,16Z,19Z)); PG(16:0/22:5(7Z,10Z,13Z,16Z,19Z)); PGP(16:0/22:5(7Z,10Z,13Z,16Z,19Z)); Palmityl-CoA; Phosphate; Pyrophosphate; Water